alpha-Linolenic acid metabolism in Parabacteroides goldsteinii (metagenomic species pangenome msp_0028)
Subsystem of Gut microbiome atlas model msp_0028, a genome-scale metabolic model of Parabacteroides goldsteinii (metagenomic species pangenome msp_0028). It holds 6 reactions.
The model file names no subsystems; reactions are grouped by the subsystem or pathway that their identifiers have in BiGG, VMH, KEGG or MetaCyc, so a group may be only a fragment of its pathway.

1. rxn07679, EC 4.2.1.17, 4.2.1.74
   H2O + trans-2-Enoyl-OPC8-CoA → 3-Hydroxy-OPC8-CoA  (cytosol)

2. rxn07680, EC 1.1.1.35, 1.1.1.211
   NADH + H+ + 3-Oxo-OPC8-CoA → NAD + 3-Hydroxy-OPC8-CoA  (cytosol)

3. rxn07683, EC 4.2.1.17, 4.2.1.74
   H2O + trans-2-Enoyl-OPC6-CoA → 3-Hydroxy-OPC6-CoA  (cytosol)

4. rxn07684, EC 1.1.1.35, 1.1.1.211
   NADH + H+ + 3-Oxo-OPC6-CoA → NAD + 3-Hydroxy-OPC6-CoA  (cytosol)

5. rxn07687, EC 4.2.1.17, 4.2.1.74
   H2O + trans-2-Enoyl-OPC4-CoA → 3-Hydroxy-OPC4-CoA  (cytosol)

6. rxn07688, EC 1.1.1.35, 1.1.1.211
   NADH + H+ + 3-Oxo-OPC4-CoA → NAD + 3-Hydroxy-OPC4-CoA  (cytosol)